One subsystem of Path2Models BMID000000142396, a genome-scale metabolic model of Mycobacterium tuberculosis UT205: 22 reactions and 55 genes.
The model assigns no subsystems; reactions are grouped by the KEGG pathway of their KEGG reaction, so a group may be only a fragment of its pathway. Arrows are two-way because the pipeline did not curate directions.

- acetoacetate + succinyl-CoA(5-) ⇌ acetoacetyl-CoA(4-) + succinate(2-) in the intracellular. succinyl-CoA:acetoacetate CoA-transferase (EC 2.8.3.5), encoded by UDA_2503c or UDA_2504c. KEGG R00410.
- CoA + acetoacetyl-CoA(4-) ⇌ 2 acetyl-CoA(4-) in the intracellular. Acetyl-CoA:acetyl-CoA C-acetyltransferase (EC 2.3.1.16, 2.3.1.9), encoded by UDA_0243 or UDA_0859 or UDA_0914c or UDA_1074c or UDA_1135A or UDA_1323 or UDA_1867 or UDA_3523 or UDA_3546 or UDA_3556c. KEGG R00238.
- H(+) + ADP + phosphate + 3-methylglutaconyl-CoA ⇌ ATP + 3-methylbut-2-enoyl-CoA + bicarbonate in the intracellular. 3-Methylcrotonoyl-CoA:carbon-dioxide ligase (ADP-forming) (EC 6.4.1.4), encoded by UDA_2502c. KEGG R04138.
- H(+) + (S)-methylmalonyl-CoA(5-) + ADP + phosphate ⇌ ATP + bicarbonate + propionyl-CoA(4-) in the intracellular. Propanoyl-CoA:carbon-dioxide ligase (ADP-forming) (EC 6.4.1.3), encoded by UDA_0973c or UDA_3280. KEGG R01859.
- CoA + NAD(+) + (S)-methylmalonate semialdehyde ⇌ NADH(2-) + CO(2) + propionyl-CoA(4-) in the intracellular. (S)-Methylmalonate semialdehyde:NAD+ oxidoreductase (CoA-propanoylating) (EC 1.2.1.27), encoded by UDA_0753c. KEGG R00935.
- 2 H(+) + (S)-3-methyl-2-oxovalerate + Thiamine diphosphate ⇌ CO(2) + 2-Methyl-1-hydroxybutyl-TPP in the intracellular. R07603 (EC 1.2.4.4), encoded by UDA_0462 or UDA_0794c or UDA_3303c. KEGG R07603.
- H(+) + [Dihydrolipoyllysine-residue (2-methylpropanoyl)transferase] S-(2-methylbutanoyl)dihydrolipoyllysine + Thiamine diphosphate ⇌ 2-Methyl-1-hydroxybutyl-TPP + Enzyme N6-(lipoyl)lysine in the intracellular. R07604 (EC 1.2.4.4), encoded by UDA_0462 or UDA_0794c or UDA_3303c. KEGG R07604.
- H(+) + NADH(2-) + Enzyme N6-(lipoyl)lysine ⇌ dihydrolipoylprotein + NAD(+) in the intracellular. enzyme N6-(dihydrolipoyl)lysine:NAD+ oxidoreductase (EC 1.8.1.4), encoded by UDA_0462 or UDA_0794c or UDA_3303c or UDA_2215 or UDA_2454c or UDA_2455c or UDA_0843 or UDA_2241 or UDA_2495c or UDA_2496c or UDA_2497c. KEGG R07618.
- dihydrolipoylprotein + 2-methylbutanoyl-CoA ⇌ CoA + [Dihydrolipoyllysine-residue (2-methylpropanoyl)transferase] S-(2-methylbutanoyl)dihydrolipoyllysine in the intracellular. (S)-2-methylbutanoyl-CoA:enzyme N6-(dihydrolipoyl)lysine S-(2-methylbutanoyl)transferase (EC 2.3.1.168), encoded by UDA_0462 or UDA_0794c or UDA_3303c. KEGG R03174.
- 3-hydroxy-2-isobutyrate + NAD(+) ⇌ H(+) + NADH(2-) + (S)-methylmalonate semialdehyde in the intracellular. 3-Hydroxy-2-methylpropanoate:NAD+ oxidoreductase (EC 1.1.1.31, 1.1.1.35), encoded by UDA_0860. KEGG R05066.
- 2-oxoglutarate + (S)-3-aminoisobutyric acid zwitterion ⇌ L-glutamate + (S)-methylmalonate semialdehyde in the intracellular. L-3-amino-isobutanoate:2-oxoglutarate aminotransferase (EC 2.6.1.22), encoded by UDA_2589. KEGG R04188.
- 3-methyl-2-oxobutanoate + L-glutamate ⇌ L-valine zwitterion + 2-oxoglutarate in the intracellular. L-Valine:2-oxoglutarate aminotransferase (EC 2.6.1.42, 2.6.1.6), encoded by UDA_2210c or UDA_0337c. KEGG R01214.
- 2-oxoglutarate + L-isoleucine zwitterion ⇌ (S)-3-methyl-2-oxovalerate + L-glutamate in the intracellular. L-Isoleucine:2-oxoglutarate aminotransferase (EC 2.6.1.42, 2.6.1.67), encoded by UDA_2210c. KEGG R02199.
- H2O + L-isoleucine zwitterion + dioxygen ⇌ NH4(+) + hydrogen peroxide + (S)-3-methyl-2-oxovalerate in the intracellular. L-Isoleucine:oxygen oxidoreductase (deaminating) (EC 1.4.3.2), encoded by UDA_2210c. KEGG R02197.
- H(+) + NADH(2-) + NH4(+) + 4-methyl-2-oxopentanoate ⇌ L-leucine zwitterion + H2O + NAD(+) in the intracellular. L-leucine:NAD+ oxidoreductase (deaminating) (EC 1.4.1.9), encoded by UDA_2210c. KEGG R01088.
- 4-methyl-2-oxopentanoate + L-glutamate ⇌ L-leucine zwitterion + 2-oxoglutarate in the intracellular. L-Leucine:2-oxoglutarate aminotransferase (EC 2.6.1.42, 2.6.1.6, 2.6.1.67), encoded by UDA_2210c. KEGG R01090.
- H(+) + NADH(2-) + 2-methylacetoacetyl-CoA(4-) ⇌ (2S,3S)-3-hydroxy-2-methylbutanoyl-CoA(4-) + NAD(+) in the intracellular. (2S,3S)-3-hydroxy-2-methylbutanoyl-CoA:NAD+ oxidoreductase (EC 1.1.1.178, 1.1.1.35), encoded by UDA_0860. KEGG R04203.
- H2O + 2-methylbut-2-enoyl-CoA ⇌ (2S,3S)-3-hydroxy-2-methylbutanoyl-CoA(4-) in the intracellular. (2S,3S)-3-Hydroxy-2-methylbutanoyl-CoA hydro-liase (EC 4.2.1.17), encoded by UDA_0222 or UDA_0456c or UDA_0632c or UDA_0673 or UDA_0675 or UDA_0860 or UDA_0905 or UDA_0971c or UDA_1070c or UDA_1071c or UDA_1141c or UDA_1142c or UDA_1472 or UDA_1935c or UDA_2486 or UDA_2679 or UDA_2831 or UDA_3039c or UDA_3373 or UDA_3374 or UDA_3516 or UDA_3550 or UDA_3774. KEGG R04204.
- H(+) + NADH(2-) + NH4(+) + 3-methyl-2-oxobutanoate ⇌ L-valine zwitterion + H2O + NAD(+) in the intracellular. L-Valine:NAD+ oxidoreductase(deaminating) (EC 1.4.1.23, 1.4.1.9), encoded by UDA_0337c or UDA_2210c. KEGG R01434.
- H2O + 3-methylbut-2-enoyl-CoA ⇌ 3-hydroxyisovaleryl-CoA in the intracellular. 3-Hydroxyisopentyl-CoA hydro-lyase (EC 4.2.1.17), encoded by UDA_0222 or UDA_0456c or UDA_0632c or UDA_0673 or UDA_0675 or UDA_0860 or UDA_0905 or UDA_0971c or UDA_1070c or UDA_1071c or UDA_1141c or UDA_1142c or UDA_1472 or UDA_1935c or UDA_2486 or UDA_2679 or UDA_2831 or UDA_3039c or UDA_3373 or UDA_3374 or UDA_3516 or UDA_3550 or UDA_3774. KEGG R04137.
- succinyl-CoA(5-) ⇌ (R)-methylmalonyl-CoA(5-) in the intracellular. (R)-Methylmalonyl-CoA CoA-carbonylmutase (EC 5.4.99.2), encoded by UDA_1492 or UDA_1493. KEGG R00833.
- H2O + methacrylyl-CoA ⇌ (S)-3-hydroxyisobutyryl-CoA in the intracellular. (S)-3-Hydroxyisobutyryl-CoA hydro-lyase (EC 4.2.1.17), encoded by UDA_0222 or UDA_0456c or UDA_0632c or UDA_0673 or UDA_0675 or UDA_0860 or UDA_0905 or UDA_0971c or UDA_1070c or UDA_1071c or UDA_1141c or UDA_1142c or UDA_1472 or UDA_1935c or UDA_2486 or UDA_2679 or UDA_2831 or UDA_3039c or UDA_3373 or UDA_3374 or UDA_3516 or UDA_3550 or UDA_3774. KEGG R04224.

Genes: UDA_0462, UDA_0794c, UDA_3303c, UDA_2215, UDA_2454c, UDA_2455c, UDA_0843, UDA_2241, UDA_2495c, UDA_2496c, UDA_2497c, UDA_0243, UDA_0859, UDA_0914c, UDA_1074c, UDA_1135A, UDA_1323, UDA_1867, UDA_3523, UDA_3546, UDA_3556c, UDA_2503c, UDA_2504c, UDA_2502c, UDA_0222, UDA_0456c, UDA_0632c, UDA_0673, UDA_0675, UDA_0860, UDA_0905, UDA_0971c, UDA_1070c, UDA_1071c, UDA_1141c, UDA_1142c, UDA_1472, UDA_1935c, UDA_2486, UDA_2679, UDA_2831, UDA_3039c, UDA_3373, UDA_3374, UDA_3516, UDA_3550, UDA_3774, UDA_2210c, UDA_0337c, UDA_1492, UDA_1493, UDA_0973c, UDA_3280, UDA_0753c, UDA_2589

Subsystem: Valine, leucine and isoleucine degradation